Cell cycle - Caulobacter - Sulfitobacter sp. DSM 110093
KEGG pathway sulm04112
Organism: Sulfitobacter sp. DSM 110093 (Prokaryotes > Bacteria > Alphaproteobacteria > Rhodobacterales)
Derived from the reference map by orthology, which does not show that the pathway is active here.
Only part of this genome's gene assignments is listed here.
Class: Cellular Processes > Cell growth and death

## Genes
  ftsA (DSM110093_01158): cell division protein FtsA [K03590]
